Peptidoglycan biosynthesis in Corynebacterium diphtheriae
Subsystem of 1717.381 (emmamglass/ProbioticsAndWomensHealth), a genome-scale metabolic model of Corynebacterium diphtheriae. It holds 8 reactions and 12 genes.
The model file names no subsystems; reactions are grouped by the subsystem or pathway that their identifiers have in BiGG, VMH, KEGG or MetaCyc, so a group may be only a fragment of its pathway.
The model names genes by KEGG entries, such as cdip:ERS451417_02234. These are probably homologs, not this organism's own genes.

reaction | equation | compartment | EC | gene rule | PMID
Undecaprenyl-diphosphate phosphohydrolase | Bactoprenyl diphosphate + H2O -> Undecaprenylphosphate + Phosphate + 2 H+ | cytosol | 3.6.1.27 | cdip:ERS451417_02234 or cdv:CDVA01_1132 or snt:SPT_0529 or tco:Theco_1007 | -
Udpmurac(Oyl-L-Ala-D-Gamma-Glu-L-Lys-D-Ala-D-Ala):Undecaprenyl-Phosphate Phospho-N-Acetylmuramoyl-Pentapeptide-Transferase | UDPMurAc(oyl-L-Ala-D-gamma-Glu-L-Lys-D-Ala-D-Ala) + Undecaprenylphosphate <-> MurAc(oyl-L-Ala-D-gamma-Glu-L-Lys-D-Ala-D-Ala)-diphospho- undecaprenol + UMP | cytosol | 2.7.8.13 | cds:CDC7B_1598 | -
Udp-N-Acetylmuramoyl-L-Alanyl-Gamma-D-Glutamyl-Meso-2,6-Diaminopimeloyl-D-Alanyl-D-Alanine:Undecaprenyl-Phosphate Phospho-N-Acetylmuramoyl-Pentapeptide-Transferase | UDP-N-acetylmuramoyl-L-alanyl-D-glutamyl-6-carboxy-L-lysyl-D-alanyl- D-alanine + Undecaprenylphosphate <-> Undecaprenyl-diphospho-N-acetylmuramoyl-L-alanyl-D-glutamyl-meso-2-6-diaminopimeloyl-D-alanyl-D-alanine + UMP | cytosol | 2.7.8.13 | cds:CDC7B_1598 | -
Udp-N-Acetyl-D-Glucosamine:Undecaprenyl-Diphospho-N-Acetylmuramoyl-L-Alanyl-Gamma-D-Glutamyl-Meso-2,6-Diaminopimeloyl-D-Alanyl-D-Alanine 4-Beta-N-Acetylglucosaminlytransferase | UDP-N-acetylglucosamine + Undecaprenyl-diphospho-N-acetylmuramoyl-L-alanyl-D-glutamyl-meso-2-6-diaminopimeloyl-D-alanyl-D-alanine <-> Undecaprenyl-diphospho-N-acetylmuramoyl--N-acetylglucosamine-L-ala-D-glu-meso-2-6-diaminopimeloyl-D-ala-D-ala + UDP | cytosol | 2.4.1.227 | lxy:O159_16300 or cdi:DIP1598 | -
Udp-N-Acetyl-D-Glucosamine:N-Acetyl-Alpha-D-Muramyl(Oyl-L-Ala-Gamma-D-Glu-L-Lys-D-Ala-D-Ala)-Diphosphoundecaprenol 4-Beta-N-Acetylglucosaminlytransferase | UDP-N-acetylglucosamine + MurAc(oyl-L-Ala-D-gamma-Glu-L-Lys-D-Ala-D-Ala)-diphospho- undecaprenol <-> Undecaprenyl-diphospho-N-acetylmuramoyl-(N-acetylglucosamine)-L-alanyl-gamma-D-glutamyl-L-lysyl-D-alanyl-D-alanine + UDP | cytosol | 2.4.1.227 | lxy:O159_16300 or cdi:DIP1598 | -
Udp-N-Acetylmuramoyl-L-Alanyl-D-Glutamyl-L-Lysine:Alanyl-D-Alanine Ligase (Adp-Forming) | UDP-N-acetylmuramoyl-L-alanyl-D-glutamyl-L-lysine + ATP + Ala-Ala <-> UDP-N-acetylmuramoyl-L-alanyl-D-glutamyl-L-lysyl-D-alanyl-D-alanine + ADP + Phosphate + H+ | cytosol | 6.3.2.10 | slac:SKTS_14590 or cdh:CDB402_1505 or net:Neut_0908 or halk:CUU95_12670 or hmo:HM1_1592 | -
UDP-N-acetylmuramoyl-L-alanyl-D-glutamate:L-lysine ligase | ATP + L-Lysine + UDP-N-acetylmuramoyl-L-alanyl-D-glutamate -> UDP-N-acetylmuramoyl-L-alanyl-gamma-D-glutamyl-L-lysine + ADP + Phosphate + H+ | cytosol | 6.3.2.7 | - | -
UDP-N-acetylmuramoyl-L-alanyl-D-glutamyl-L-lysine:alanyl-D-alanine | ATP + Ala-Ala + UDP-N-acetylmuramoyl-L-alanyl-gamma-D-glutamyl-L-lysine -> UDPMurAc(oyl-L-Ala-D-gamma-Glu-L-Lys-D-Ala-D-Ala) + ADP + Phosphate + H+ | cytosol | 6.3.2.10 | - | -

Genes: cdip:ERS451417_02234, cdv:CDVA01_1132, snt:SPT_0529, tco:Theco_1007, cds:CDC7B_1598, lxy:O159_16300, cdi:DIP1598, slac:SKTS_14590, cdh:CDB402_1505, net:Neut_0908, halk:CUU95_12670, hmo:HM1_1592